Propanoate metabolism - Gordonia sp. X0973
KEGG pathway goo00640
Organism: Gordonia sp. X0973 (Prokaryotes > Bacteria > Actinomycetota > Gordonia)
Genes are placed on KEGG's reference pathway by orthology. The organism may not use every step.
Only part of this genome's gene assignments is listed here.
Class: Metabolism > Carbohydrate metabolism

Reactions:
  Propanoyl-CoA => (S)-Methylmalonyl-CoA. ATP + Propanoyl-CoA + HCO3- <=> ADP + Orthophosphate + (S)-Methylmalonyl-CoA (R01859, EC 6.4.1.3). Catalysed by acyl-CoA carboxylase epsilon subunit: HUN08_05925.
  (S)-Methylmalonyl-CoA <=> (R)-Methylmalonyl-CoA. (R)-Methylmalonyl-CoA <=> (S)-Methylmalonyl-CoA (R02765, EC 5.1.99.1). Catalysed by methylmalonyl-CoA/ethylmalonyl-CoA epimerase: mce (HUN08_06390).
  (Z)-But-2-ene-1,2,3-tricarboxylate <=> (2S,3R)-3-Hydroxybutane-1,2,3-tricarboxylate. (2S,3R)-3-Hydroxybutane-1,2,3-tricarboxylate <=> (Z)-But-2-ene-1,2,3-tricarboxylate + H2O (R04425, EC 4.2.1.99). Catalysed by aconitate hydratase A / 2-methylisocitrate dehydratase: HUN08_08370.
  (2S,3R)-3-Hydroxybutane-1,2,3-tricarboxylate <=> Succinate. (2S,3R)-3-Hydroxybutane-1,2,3-tricarboxylate <=> Pyruvate + Succinate (R00409, EC 4.1.3.30). Catalysed by isocitrate/methylisocitrate lyase: aceA (HUN08_02480); methylisocitrate lyase: prpB (HUN08_05810).
  Propanoyl-CoA <=> Propionyladenylate. Propionyladenylate + CoA <=> AMP + Propanoyl-CoA (R00926, EC 6.2.1.1). Catalysed by acetyl-CoA synthetase: acs (HUN08_01665).
  Propionyladenylate <=> Propanoate. ATP + Propanoate <=> Diphosphate + Propionyladenylate (R01354, EC 6.2.1.1). Catalysed by acetyl-CoA synthetase: acs.
  Propanoyl phosphate <=> Propanoyl-CoA. Propanoyl-CoA + Orthophosphate <=> Propanoyl phosphate + CoA (R00921, EC 2.3.1.8). Catalysed by phosphate acetyltransferase: pta (HUN08_01965).
  Enzyme N6-(dihydrolipoyl)lysine => Enzyme N6-(lipoyl)lysine. Enzyme N6-(dihydrolipoyl)lysine + NAD+ <=> Enzyme N6-(lipoyl)lysine + NADH + H+ (R07618, EC 1.8.1.4). Catalysed by dihydrolipoyl dehydrogenase: lpdA (HUN08_02395).
  Propenoyl-CoA => Propanoyl-CoA. Propanoyl-CoA + NADP+ <=> Propenoyl-CoA + NADPH + H+ (R00919, EC 1.3.1.-). Catalysed by acrylyl-CoA reductase (NADPH): HUN08_04675.
  beta-Alanine <=> 3-Oxopropanoate. beta-Alanine + 2-Oxoglutarate <=> 3-Oxopropanoate + L-Glutamate (R00908, EC 2.6.1.19). Catalysed by 4-aminobutyrate aminotransferase / (S)-3-amino-2-methylpropionate transaminase / 5-aminovalerate transaminase: gabT (HUN08_09090).
  Acetyl-CoA => Malonyl-CoA. ATP + Acetyl-CoA + HCO3- <=> ADP + Orthophosphate + Malonyl-CoA (R00742, EC 6.4.1.2). Catalysed by acetyl-CoA carboxylase biotin carboxyl carrier protein: HUN08_13535.
  Succinate <=> Succinyl-CoA. ATP + Succinate + CoA <=> ADP + Orthophosphate + Succinyl-CoA (R00405, EC 6.2.1.5). Catalysed by succinyl-CoA synthetase alpha subunit: sucD (HUN08_03820); succinyl-CoA synthetase beta subunit: sucC (HUN08_03815).
  Propanal => Propanoyl-CoA. Propanal + NAD+ + CoA <=> Propanoyl-CoA + NADH + H+ (R09097, EC 1.2.1.87). Catalysed by propionaldehyde dehydrogenase: HUN08_14400.

Modules complete in this genome:
  Methylcitrate cycle (M00982)
